A KEGG organism pathway
Organism: Mangifera indica (mango) (Eukaryotes > Plants > Eudicots > Sumac family) (part 6 of 14)
The steps and any description are KEGG's general ones. This genome's genes are matched to them by orthology.

Reaction sequence 71
2) Dihydrokaempferol <=> cis-3,4-Leucopelargonidin. cis-3,4-Leucopelargonidin + NADP+ <=> Dihydrokaempferol + NADPH + H+ (R03123, EC 1.1.1.219). Catalysed by bifunctional dihydroflavonol 4-reductase/flavanone 4-reductase: 123228680.
3) cis-3,4-Leucopelargonidin <=> Pelargonidin. cis-3,4-Leucopelargonidin + 2-Oxoglutarate + Oxygen <=> Pelargonidin + Succinate + CO2 + 2 H2O (R04276, EC 1.14.20.4). Catalysed by anthocyanidin synthase: 123204061, 123211400.

Reaction sequence 72
1) L-Glutamate <=> L-Glutamyl 5-phosphate. ATP + L-Glutamate <=> ADP + L-Glutamyl 5-phosphate (R00239, EC 2.7.2.11). Catalysed by delta-1-pyrroline-5-carboxylate synthetase: 123201597, 123221474, 123227551.
2) L-Glutamyl 5-phosphate <=> L-Glutamate 5-semialdehyde. L-Glutamate 5-semialdehyde + Orthophosphate + NADP+ <=> L-Glutamyl 5-phosphate + NADPH + H+ (R03313, EC 1.2.1.41). Catalysed by delta-1-pyrroline-5-carboxylate synthetase: 123201597, 123221474, 123227551.
3) L-Glutamate 5-semialdehyde <=> (S)-1-Pyrroline-5-carboxylate. L-Glutamate 5-semialdehyde <=> (S)-1-Pyrroline-5-carboxylate + H2O (R03314). Non-enzymatic.
4) (S)-1-Pyrroline-5-carboxylate <=> L-Proline. Reaction R01251 (123201571), as in step 3 of reaction sequence 60.

Reaction sequence 73
1) Triacylglycerol <=> 1,2-Diacyl-sn-glycerol. Triacylglycerol + H2O <=> 1,2-Diacyl-sn-glycerol + Fatty acid (R02250, EC 3.1.1.3). Catalysed by TAG lipase / steryl ester hydrolase / phospholipase A2 / LPA acyltransferase: 123197810.
2) 1,2-Diacyl-sn-glycerol <=> 1-Acylglycerol. 1,2-Diacyl-sn-glycerol + H2O <=> 1-Acylglycerol + Fatty acid (R02687, EC 3.1.1.3). Catalysed by TAG lipase / steryl ester hydrolase / phospholipase A2 / LPA acyltransferase: 123197810.
3) 1-Acylglycerol <=> Glycerol. 1-Acylglycerol + H2O <=> Glycerol + Fatty acid (R01351, EC 3.1.1.23). Catalysed by acylglycerol lipase: 123196860, 123204043, 123218158, 123219781.

Reaction sequence 74
1) Choline <=> Betaine aldehyde. Choline + Oxygen + 2 Reduced ferredoxin + 2 H+ <=> Betaine aldehyde + 2 H2O + 2 Oxidized ferredoxin (R07409, EC 1.14.15.7). Catalysed by choline monooxygenase: 123194771.
2) Betaine aldehyde <=> Betaine. Betaine aldehyde + NAD+ + H2O <=> Betaine + NADH + 2 H+ (R02565, EC 1.2.1.8). Catalysed by betaine-aldehyde dehydrogenase: 123203853, 123210491; aldehyde dehydrogenase family 7 member A1: 123211867, 123218758. Alternatively: Betaine aldehyde + NADP+ + H2O <=> Betaine + NADPH + 2 H+ (R02566, EC 1.2.1.8). Catalysed by betaine-aldehyde dehydrogenase: 123203853, 123210491; aldehyde dehydrogenase family 7 member A1: 123211867, 123218758.

Reaction sequence 75
1) Nitrate <=> Nitrite. Nitrite + NAD+ + H2O <=> Nitrate + NADH + H+ (R00794, EC 1.7.1.1, 1.7.1.2). Catalysed by nitrate reductase (NAD(P)H): 123202651, 123206115. Alternatively: Nitrite + NADP+ + H2O <=> Nitrate + NADPH + H+ (R00796, EC 1.7.1.2, 1.7.1.3). Catalysed by nitrate reductase (NAD(P)H): 123202651, 123206115.
2) Nitrite <=> Ammonia. Ammonia + 2 H2O + 6 Oxidized ferredoxin <=> Nitrite + 6 Reduced ferredoxin + 6 H+ (R00790, EC 1.7.7.1). Catalysed by ferredoxin-nitrite reductase: 123212779.

Reaction sequence 76
1) Pectin <=> Pectate. Pectin + n H2O <=> n Methanol + Pectate (R02362, EC 3.1.1.11). Catalysed by pectinesterase: 123192749, 123192957, 123192958, 123193666, 123193671, 123193674, 123194321, 123194322, 123194324, 123194456, 123198125, 123198684, 123200400, 123200983, 123201257, 123206789, 123211598, 123212383, 123215250, 123215488, 123215606, 123215610, 123215983, 123216137, 123216138, 123218104, 123218823, 123218824, 123219286, 123219500, 123220567, 123221500, 123221761, 123221896, 123222422, 123222424, 123223309, 123223310, 123225416, 123228392, 123230378, 123230380, 123230382.
2) Pectate <=> Digalacturonate. Pectate + H2O <=> Digalacturonate + Pectate (R02360, EC 3.2.1.15). Catalysed by polygalacturonase: 123195691, 123195695, 123195697, 123196840, 123196885, 123196964, 123196998, 123197587, 123207410, 123210946, 123211928, 123211929, 123211930, 123211931, 123214886, 123216377, 123220579, 123221454, 123221455, 123221537, 123221538, 123221650, 123221939, 123222699.
3) Digalacturonate <=> D-Galacturonate. Digalacturonate + H2O <=> 2 D-Galacturonate (R07413, EC 3.2.1.67). Catalysed by galacturan 1,4-alpha-galacturonidase: 123196475, 123200723, 123200768, 123200892, 123204988, 123205208, 123205245, 123205246, 123205247, 123205248, 123205260, 123205261, 123206793, 123209777, 123209801, 123211593, 123212509, 123214343, 123215278, 123220468, 123221709, 123223191, 123223455, 123223933, 123224395, 123228745, 123228750.

Reaction sequence 77
1) Ethanolamine <=> Ethanolamine phosphate. ATP + Ethanolamine <=> ADP + Ethanolamine phosphate (R01468, EC 2.7.1.82). Catalysed by ethanolamine kinase: 123195172, 123200023; choline/ethanolamine kinase: 123192935, 123203395, 123229515.
2) Ethanolamine phosphate <=> CDP-ethanolamine. CTP + Ethanolamine phosphate <=> Diphosphate + CDP-ethanolamine (R02038, EC 2.7.7.14). Catalysed by ethanolamine-phosphate cytidylyltransferase: 123198032, 123205116, 123221948, 123225239.
3) CDP-ethanolamine <=> Phosphatidylethanolamine. CDP-ethanolamine + 1,2-Diacyl-sn-glycerol <=> CMP + Phosphatidylethanolamine (R02057, EC 2.7.8.1). Catalysed by ethanolaminephosphotransferase: 123214113, 123216877.

Reaction sequence 78
1) Carbamoyl phosphate + L-Ornithine <=> L-Citrulline. Carbamoyl phosphate + L-Ornithine <=> Orthophosphate + L-Citrulline (R01398, EC 2.1.3.3). Catalysed by ornithine carbamoyltransferase: 123203479, 123228564.
2) L-Citrulline + L-Aspartate <=> N-(L-Arginino)succinate. ATP + L-Citrulline + L-Aspartate <=> AMP + Diphosphate + N-(L-Arginino)succinate (R01954, EC 6.3.4.5). Catalysed by argininosuccinate synthase: 123212089.
3) N-(L-Arginino)succinate <=> L-Arginine + Fumarate. N-(L-Arginino)succinate <=> Fumarate + L-Arginine (R01086, EC 4.3.2.1). Catalysed by argininosuccinate lyase: 123203644.

Reaction sequence 79
1) UDP-glucose <=> UDP-glucuronate. UDP-glucose + H2O + 2 NAD+ <=> UDP-glucuronate + 2 NADH + 2 H+ (R00286, EC 1.1.1.22). Catalysed by UDPglucose 6-dehydrogenase: 123197900, 123211482, 123214715, 123216472, 123226015.
2) UDP-glucuronate <=> UDP-D-xylose. UDP-glucuronate <=> UDP-D-xylose + CO2 (R01384, EC 4.1.1.35). Catalysed by UDP-glucuronate decarboxylase: 123192867, 123202502, 123206778, 123210856, 123216987, 123220534, 123222981, 123223921, 123224677, 123227287; UDP-apiose/xylose synthase: 123197449, 123224733.
3) UDP-D-xylose <=> UDP-L-arabinose. UDP-L-arabinose <=> UDP-D-xylose (R01473, EC 5.1.3.5). Catalysed by UDP-arabinose 4-epimerase: 123206339, 123211347, 123218086, 123228446.

Reaction sequence 80
1) D-Glucose 1-phosphate <=> UDP-glucose. Reaction R00289 (123196836, 123197783, 123226553, 123203258, 123206225, 123192920), as in step 1 of reaction sequence 48.
2) UDP-glucose <=> UDP-6-sulfoquinovose. UDP-glucose + Sulfite <=> UDP-6-sulfoquinovose + H2O (R05775, EC 3.13.1.1). Catalysed by UDP-sulfoquinovose synthase: 123194834, 123200518.
3) UDP-6-sulfoquinovose + 1,2-Diacyl-sn-glycerol <=> Sulfoquinovosyldiacylglycerol. UDP-6-sulfoquinovose + 1,2-Diacyl-sn-glycerol <=> Sulfoquinovosyldiacylglycerol + UDP (R06867). Catalysed by sulfoquinovosyltransferase: 123221548.

Reaction sequence 81
1) UDP-glucose <=> UDP-4-dehydro-6-deoxy-D-glucose. UDP-glucose <=> UDP-4-dehydro-6-deoxy-D-glucose + H2O (R00293, EC 4.2.1.76). Catalysed by UDP-glucose 4,6-dehydratase: 123194429, 123201376, 123207676, 123215788, 123223579, 123227491.
2) UDP-4-dehydro-6-deoxy-D-glucose <=> UDP-4-keto-rhamnose (R08704, EC 1.1.1.-, 5.1.3.-). Catalysed by 3,5-epimerase/4-reductase: 123204860, 123211219.
3) UDP-4-keto-rhamnose <=> UDP-L-rhamnose. UDP-4-keto-rhamnose + NADPH + H+ <=> UDP-L-rhamnose + NADP+ (R08705, EC 1.1.1.-). Catalysed by 3,5-epimerase/4-reductase: 123204860, 123211219.

Reaction sequence 82
1) myo-Inositol <=> D-Glucuronate. myo-Inositol + Oxygen <=> D-Glucuronate + H2O (R01184, EC 1.13.99.1). Catalysed by inositol oxygenase: 123195215, 123200951, 123206362, 123211360, 123212093, 123213082.
2) D-Glucuronate <=> D-Glucuronate 1-phosphate. ATP + D-Glucuronate <=> ADP + D-Glucuronate 1-phosphate (R01476, EC 2.7.1.43). Catalysed by glucuronokinase: 123196065, 123196066, 123224308.
3) D-Glucuronate 1-phosphate <=> UDP-glucuronate. UTP + D-Glucuronate 1-phosphate <=> Diphosphate + UDP-glucuronate (R01381, EC 2.7.7.64). Catalysed by UDP-sugar pyrophosphorylase: 123203258, 123206225.

Reaction sequence 83
1) Sulfate <=> Adenylyl sulfate. ATP + Sulfate <=> Diphosphate + Adenylyl sulfate (R00529, EC 2.7.7.4). Catalysed by 3'-phosphoadenosine 5'-phosphosulfate synthase: 123203706, 123207858, 123212121, 123220982.
2) Adenylyl sulfate <=> Sulfite. AMP + Sulfite + Glutathione disulfide <=> Adenylyl sulfate + 2 Glutathione (R05717, EC 1.8.4.9). Catalysed by adenylyl-sulfate reductase (glutathione): 123192770, 123219166.
3) Sulfite <=> Hydrogen sulfide. Hydrogen sulfide + 6 Oxidized ferredoxin + 3 H2O <=> Sulfite + 6 Reduced ferredoxin + 6 H+ (R00859, EC 1.8.7.1). Catalysed by sulfite reductase (ferredoxin): 123208336, 123225602.

Reaction sequence 84
1) L-Serine <=> O-Acetyl-L-serine. L-Serine + Acetyl-CoA <=> O-Acetyl-L-serine + CoA (R00586, EC 2.3.1.30). Catalysed by serine O-acetyltransferase: 123192433, 123193648, 123198713, 123200806, 123202498, 123206866, 123207646, 123219482.
2) O-Acetyl-L-serine + Hydrogen sulfide <=> L-Cysteine. O-Acetyl-L-serine + Hydrogen sulfide <=> L-Cysteine + Acetate (R00897, EC 2.5.1.47). Catalysed by cysteine synthase: 123196160, 123209275, 123209701, 123209995, 123210168, 123210186, 123211640, 123211830, 123220821, 123221371, 123221372; L-3-cyanoalanine synthase/ cysteine synthase: 123217493.

Reaction sequence 85
1) L-Arginine <=> L-Ornithine. L-Arginine + H2O <=> L-Ornithine + Urea (R00551, EC 3.5.3.1). Catalysed by arginase: 123222446.
2) L-Ornithine <=> Putrescine. L-Ornithine <=> Putrescine + CO2 (R00670, EC 4.1.1.17). Catalysed by ornithine decarboxylase: 123229373.

Reaction sequence 86
1) L-Glutamate <=> gamma-L-Glutamyl-L-cysteine. ATP + L-Glutamate + L-Cysteine <=> ADP + Orthophosphate + gamma-L-Glutamyl-L-cysteine (R00894, EC 6.3.2.2). Catalysed by glutamate---cysteine ligase: 123204691, 123212125.
2) gamma-L-Glutamyl-L-cysteine <=> Glutathione. ATP + gamma-L-Glutamyl-L-cysteine + Glycine <=> ADP + Orthophosphate + Glutathione (R00497, EC 6.3.2.3). Catalysed by glutathione synthase: 123209616.

Reaction sequence 87
1) Sphingosine <=> Sphingosine 1-phosphate. Sphingosine + ATP <=> Sphingosine 1-phosphate + ADP (R01926, EC 2.7.1.91). Catalysed by sphingosine kinase: 123193232, 123219402.
2) Sphingosine 1-phosphate <=> Ethanolamine phosphate. Sphingosine 1-phosphate <=> Ethanolamine phosphate + Hexadecenal (R06516, EC 4.1.2.27). Catalysed by sphinganine-1-phosphate aldolase: 123215020.

Reaction sequence 88
1) p-Coumaroyl-CoA <=> Isoliquiritigenin. p-Coumaroyl-CoA + 3 Malonyl-CoA + NADPH + H+ <=> Isoliquiritigenin + 4 CoA + 3 CO2 + NADP+ + H2O (R06568, EC 2.3.1.170). Catalysed by chalcone synthase: 123195779, 123196014, 123196898, 123203564, 123210196, 123210197, 123210199, 123210200, 123210201, 123210440, 123211678, 123211679, 123220371, 123221035, 123221036, 123221037, 123221038, 123221039, 123221040, 123221042, 123221909, 123222546, 123229290; chalcone reductase: 123212945, 123215356, 123215357, 123215903.
2) Isoliquiritigenin <=> Liquiritigenin (R06556, EC 5.5.1.6). Catalysed by chalcone isomerase: 123192628, 123192937, 123227022, 123227582.

Reaction sequence 89
1) Homogentisate + all-trans-Nonaprenyl diphosphate <=> 2-Methyl-6-solanyl-1,4-benzoquinol. Homogentisate + all-trans-Nonaprenyl diphosphate <=> 2-Methyl-6-solanyl-1,4-benzoquinol + Diphosphate + CO2 (R08782, EC 2.5.1.117). Catalysed by homogentisate solanesyltransferase: 123217947.
2) 2-Methyl-6-solanyl-1,4-benzoquinol <=> Plastoquinol-9. S-Adenosyl-L-methionine + 2-Methyl-6-solanyl-1,4-benzoquinol <=> S-Adenosyl-L-homocysteine + Plastoquinol-9 (R10709, EC 2.1.1.295). Catalysed by MPBQ/MSBQ methyltransferase: 123211534, 123212063.

Reaction sequence 90
1) L-Arabinose <=> beta-L-Arabinose 1-phosphate. ATP + L-Arabinose <=> ADP + beta-L-Arabinose 1-phosphate (R01754, EC 2.7.1.46). Catalysed by L-arabinokinase: 123194476.
2) beta-L-Arabinose 1-phosphate <=> UDP-L-arabinose. UTP + beta-L-Arabinose 1-phosphate <=> Diphosphate + UDP-L-arabinose (R03077, EC 2.7.7.64). Catalysed by UDP-sugar pyrophosphorylase: 123203258, 123206225.

Reaction sequence 91
1) GDP-mannose <=> GDP-4-dehydro-6-deoxy-D-mannose. GDP-mannose <=> GDP-4-dehydro-6-deoxy-D-mannose + H2O (R00888, EC 4.2.1.47). Catalysed by GDPmannose 4,6-dehydratase: 123199474, 123200169.
2) GDP-4-dehydro-6-deoxy-D-mannose <=> GDP-L-fucose. GDP-L-fucose + NADP+ <=> GDP-4-dehydro-6-deoxy-D-mannose + NADPH + H+ (R05692, EC 1.1.1.271). Catalysed by GDP-L-fucose synthase: 123195028, 123200814.

Reaction sequence 92
1) L-Fucose <=> L-Fucose 1-phosphate. ATP + L-Fucose <=> ADP + L-Fucose 1-phosphate (R03161, EC 2.7.1.52). Catalysed by fucokinase / fucose-1-phosphate guanylyltransferase: 123223163.
2) L-Fucose 1-phosphate <=> GDP-L-fucose. GTP + L-Fucose 1-phosphate <=> Diphosphate + GDP-L-fucose (R01951, EC 2.7.7.30). Catalysed by fucokinase / fucose-1-phosphate guanylyltransferase: 123223163.

Reaction sequence 93
1) Acetyl-CoA + Oxaloacetate <=> Citrate. Reaction R00351 (123195551, 123195945), as in step 1 of reaction sequence 25.
2) Citrate <=> Isocitrate. Reaction R01325 (123196109, 123199370, 123202036, 123222890, 123225100), as in step 2 of reaction sequence 25. Then: Reaction R01900 (123196109, 123199370, 123202036, 123222890, 123225100), as in step 2 of reaction sequence 25. Alternatively: Reaction R01324 (123196109, 123199370, 123202036, 123222890, 123225100), as in step 2 of reaction sequence 25.
3) Isocitrate <=> 2-Oxoglutarate. Reaction R01899 (123196379, 123197283, 123197920, 123222449), as in step 3 of reaction sequence 25. Then: Reaction R00268 (123196379, 123197283, 123197920, 123222449), as in step 3 of reaction sequence 25. Alternatively: Reaction R00267 (123196379, 123197283, 123197920, 123222449), as in step 3 of reaction sequence 25. Alternatively: Reaction R00709 (123192420, 123193933, 123199409, 123201897), as in step 3 of reaction sequence 25.
4) 2-Oxoglutarate + Enzyme N6-(lipoyl)lysine => [Dihydrolipoyllysine-residue succinyltransferase] S-succinyldihydrolipoyllysine. 2-Oxoglutarate + Thiamin diphosphate <=> 3-Carboxy-1-hydroxypropyl-ThPP + CO2 (R00621, EC 1.2.4.2). Catalysed by 2-oxoglutarate dehydrogenase E1 component: 123193060, 123227637. Then: 3-Carboxy-1-hydroxypropyl-ThPP + Enzyme N6-(lipoyl)lysine <=> [Dihydrolipoyllysine-residue succinyltransferase] S-succinyldihydrolipoyllysine + Thiamin diphosphate (R03316, EC 1.2.4.2). Catalysed by 2-oxoglutarate dehydrogenase E1 component: 123193060, 123227637. Alternatively: 2-Oxoglutarate + Enzyme N6-(lipoyl)lysine <=> [Dihydrolipoyllysine-residue succinyltransferase] S-succinyldihydrolipoyllysine + CO2 (R01700, EC 1.2.4.2). Catalysed by 2-oxoglutarate dehydrogenase E1 component: 123193060, 123227637.
5) [Dihydrolipoyllysine-residue succinyltransferase] S-succinyldihydrolipoyllysine => Succinyl-CoA + Enzyme N6-(dihydrolipoyl)lysine. Succinyl-CoA + Enzyme N6-(dihydrolipoyl)lysine <=> CoA + [Dihydrolipoyllysine-residue succinyltransferase] S-succinyldihydrolipoyllysine (R02570, EC 2.3.1.61). Catalysed by 2-oxoglutarate dehydrogenase E2 component (dihydrolipoamide succinyltransferase): 123193352, 123196102, 123200946, 123201883, 123207493.
6) Enzyme N6-(dihydrolipoyl)lysine <=> Enzyme N6-(lipoyl)lysine. Reaction R07618 (123212437, 123220970, 123221336), as in step 4 of reaction sequence 21.
7) Succinyl-CoA <=> Succinate. GTP + Succinate + CoA <=> GDP + Orthophosphate + Succinyl-CoA (R00432, EC 6.2.1.4). Catalysed by succinyl-CoA synthetase alpha subunit: 123204251; succinyl-CoA synthetase beta subunit: 123215386, 123224547. Alternatively: ITP + Succinate + CoA <=> IDP + Orthophosphate + Succinyl-CoA (R00727, EC 6.2.1.4). Catalysed by succinyl-CoA synthetase alpha subunit: 123204251; succinyl-CoA synthetase beta subunit: 123215386, 123224547.
8) Succinate <=> Fumarate. Quinone + Succinate <=> Hydroquinone + Fumarate (R02164, EC 1.3.5.1). Catalysed by succinate dehydrogenase (ubiquinone) flavoprotein subunit: 123199422, 123212425; succinate dehydrogenase (ubiquinone) iron-sulfur subunit: 123195437, 123195861, 123223215; succinate dehydrogenase (ubiquinone) cytochrome b560 subunit: 123204607.
9) Fumarate <=> (S)-Malate. (S)-Malate <=> Fumarate + H2O (R01082, EC 4.2.1.2). Catalysed by fumarate hydratase, class II: 123217074, 123217075.
10) (S)-Malate <=> Oxaloacetate. Reaction R00342 (123207842, 123212392, 123216028, 123221648, 123199042, 123199043, 123202175, 123204822, 123206167, 123206200, 123212036, 123214199, 123216735, 123217931), as in step 6 of reaction sequence 35.

Reaction sequence 94 (genes listed for only part of it)
1) trans,trans-Farnesyl diphosphate <=> Presqualene diphosphate. 2 trans,trans-Farnesyl diphosphate <=> Diphosphate + Presqualene diphosphate (R00702, EC 2.5.1.21). Catalysed by farnesyl-diphosphate farnesyltransferase: 123214512, 123227889.
2) Presqualene diphosphate <=> Squalene. Presqualene diphosphate + NADPH + H+ <=> Diphosphate + Squalene + NADP+ (R02872, EC 2.5.1.21). Catalysed by farnesyl-diphosphate farnesyltransferase: 123214512, 123227889.
3) Squalene <=> (S)-2,3-Epoxysqualene. Squalene + Oxygen + [Reduced NADPH---hemoprotein reductase] <=> (S)-2,3-Epoxysqualene + [Oxidized NADPH---hemoprotein reductase] + H2O (R02874, EC 1.14.14.17). Catalysed by squalene monooxygenase: 123202343, 123203376, 123221443, 123225816, 123226912, 123228678.
4) (S)-2,3-Epoxysqualene <=> Lanosterol. Reaction R03199. No gene is listed for this step.
5) Lanosterol <=> 4,4-Dimethyl-5alpha-cholesta-8,14,24-trien-3beta-ol. Lanosterol + 3 [Reduced NADPH---hemoprotein reductase] + 3 Oxygen <=> 4,4-Dimethyl-5alpha-cholesta-8,14,24-trien-3beta-ol + Formate + 3 [Oxidized NADPH---hemoprotein reductase] + 4 H2O (R05640, EC 1.14.14.154). Catalysed by sterol 14alpha-demethylase: 123193412, 123193486.
6) 4,4-Dimethyl-5alpha-cholesta-8,14,24-trien-3beta-ol <=> 14-Demethyllanosterol. 14-Demethyllanosterol + NADP+ <=> 4,4-Dimethyl-5alpha-cholesta-8,14,24-trien-3beta-ol + NADPH + H+ (R05639, EC 1.3.1.70). Catalysed by Delta14-sterol reductase: 123209767.
7) 14-Demethyllanosterol <=> 4alpha-Methylzymosterol-4-carboxylate. Reaction R07509. No gene is listed for this step.
8) 4alpha-Methylzymosterol-4-carboxylate <=> 3-Keto-4-methylzymosterol. Reaction R07494. No gene is listed for this step.
9) 3-Keto-4-methylzymosterol <=> 4alpha-Methylzymosterol. Reaction R07495. No gene is listed for this step.
10) 4alpha-Methylzymosterol <=> 4alpha-Carboxy-5alpha-cholesta-8,24-dien-3beta-ol. Reaction R12403. No gene is listed for this step.
11) 4alpha-Carboxy-5alpha-cholesta-8,24-dien-3beta-ol <=> Zymosterone. Reaction R12404. No gene is listed for this step.
12) Zymosterone <=> Zymosterol. Reaction R12405. No gene is listed for this step.
13) Zymosterol <=> 5alpha-Cholest-8-en-3beta-ol. Zymosterol + NADPH + H+ <=> 5alpha-Cholest-8-en-3beta-ol + NADP+ (R07498, EC 1.3.1.72). Catalysed by Delta24-sterol reductase: 123214529.
14) 5alpha-Cholest-8-en-3beta-ol <=> Lathosterol. Lathosterol <=> 5alpha-Cholest-8-en-3beta-ol (R03353, EC 5.3.3.5). Catalysed by cholestenol Delta-isomerase: 123193727.
15) Lathosterol <=> 7-Dehydrocholesterol. Lathosterol + 2 Ferrocytochrome b5 + Oxygen + 2 H+ <=> 7-Dehydrocholesterol + 2 Ferricytochrome b5 + 2 H2O (R07215, EC 1.14.19.20). Catalysed by Delta7-sterol 5-desaturase: 123197378, 123226134.
16) 7-Dehydrocholesterol <=> Cholesterol. Cholesterol + NAD+ <=> 7-Dehydrocholesterol + NADH + H+ (R01451, EC 1.3.1.21). Catalysed by 7-dehydrocholesterol reductase: 123218708. Alternatively: Cholesterol + NADP+ <=> 7-Dehydrocholesterol + NADPH + H+ (R01456, EC 1.3.1.21). Catalysed by 7-dehydrocholesterol reductase: 123218708.

Reaction sequence 95
1) 1-Phosphatidyl-D-myo-inositol <=> (GlcNAc)1 (Ino-P)1. UDP-N-acetyl-D-glucosamine + 1-Phosphatidyl-D-myo-inositol <=> UDP + G00143 (R05916, EC 2.4.1.198). Catalysed by phosphatidylinositol N-acetylglucosaminyltransferase subunit A: 123208869; phosphatidylinositol N-acetylglucosaminyltransferase subunit H: 123194638; phosphatidylinositol N-acetylglucosaminyltransferase subunit Q: 123214475; dolichol phosphate-mannose biosynthesis regulatory protein: 123222503.
2) (GlcNAc)1 (Ino-P)1 <=> (GlcN)1 (Ino-P)1. G00143 + H2O <=> G00144 + Acetate (R05917, EC 3.5.1.89). Catalysed by N-acetylglucosaminylphosphatidylinositol deacetylase: 123229547.
3) (GlcN)1 (Ino-P)1 <=> (GlcN)1 (Ino(acyl)-P)1. G00144 + Palmitoyl-CoA <=> G00145 + CoA (R05918, EC 2.3.-.-). Catalysed by glucosaminylphosphatidylinositol acyltransferase: 123197085.
4) (GlcN)1 (Ino(acyl)-P)1 <=> (GlcN)1 (Ino(acyl)-P)1 (Man)1. Dolichyl phosphate D-mannose + G00145 <=> Dolichyl phosphate + G00146 (R05919, EC 2.4.1.-). Catalysed by GPI mannosyltransferase 1 subunit M: 123193255; GPI mannosyltransferase 1 subunit X: 123196868.
5) (GlcN)1 (Ino(acyl)-P)1 (Man)1 <=> (GlcN)1 (Ino(acyl)-P)1 (Man)2. G00146 + Dolichyl phosphate D-mannose <=> G13128 + Dolichyl phosphate (R12350, EC 2.4.1.-). Catalysed by GPI mannosyltransferase 2: 123209071.
6) (GlcN)1 (Ino(acyl)-P)1 (Man)2 <=> (GlcN)1 (Ino(acyl)-P)1 (Man)2 (EtN)1 (P)1. G13128 + Phosphatidylethanolamine <=> G00148 + 1,2-Diacyl-sn-glycerol (R12351, EC 2.7.-.-). Catalysed by GPI ethanolamine phosphate transferase 1: 123198396.
7) (GlcN)1 (Ino(acyl)-P)1 (Man)2 (EtN)1 (P)1 <=> (GlcN)1 (Ino(acyl)-P)1 (Man)3 (EtN)1 (P)1. Dolichyl phosphate D-mannose + G00148 <=> Dolichyl phosphate + G00149 (R05922, EC 2.4.1.-). Catalysed by GPI mannosyltransferase 3: 123194057.
8) (GlcN)1 (Ino(acyl)-P)1 (Man)3 (EtN)1 (P)1 <=> (GlcN)1 (Ino(acyl)-P)1 (Man)3 (EtN)2 (P)2. Phosphatidylethanolamine + G00149 <=> 1,2-Diacyl-sn-glycerol + G13044 (R08107, EC 2.7.-.-). Catalysed by GPI ethanolamine phosphate transferase 2/3 subunit F: 123210658; GPI ethanolamine phosphate transferase 3 subunit O: 123193362.
9) (GlcN)1 (Ino(acyl)-P)1 (Man)3 (EtN)2 (P)2 <=> (GlcN)1 (Ino(acyl)-P)1 (Man)3 (EtN)3 (P)3. Phosphatidylethanolamine + G13044 <=> 1,2-Diacyl-sn-glycerol + G13152 (R12702, EC 2.7.-.-). Catalysed by GPI ethanolamine phosphate transferase 2/3 subunit F: 123210658; ethanolamine phosphate transferase 2 subunit G: 123222140.

Reaction sequence 96 (genes listed for only part of it)
1) L-Aspartate <=> 4-Phospho-L-aspartate. Reaction R00480 (123195412, 123202576, 123229803), as in step 1 of reaction sequence 23.
2) 4-Phospho-L-aspartate <=> L-Aspartate 4-semialdehyde. Reaction R02291 (123215519, 123215694), as in step 2 of reaction sequence 23.
3) L-Aspartate 4-semialdehyde <=> L-Homoserine. L-Homoserine + NAD+ <=> L-Aspartate 4-semialdehyde + NADH + H+ (R01773, EC 1.1.1.3). Catalysed by bifunctional aspartokinase / homoserine dehydrogenase 1: 123202576, 123229803. Alternatively: L-Homoserine + NADP+ <=> L-Aspartate 4-semialdehyde + NADPH + H+ (R01775, EC 1.1.1.3). Catalysed by bifunctional aspartokinase / homoserine dehydrogenase 1: 123202576, 123229803.
4) L-Homoserine <=> O-Succinyl-L-homoserine. Reaction R01777. No gene is listed for this step.
5) O-Succinyl-L-homoserine <=> L-Cystathionine. O-Succinyl-L-homoserine + L-Cysteine <=> L-Cystathionine + Succinate (R03260, EC 2.5.1.48). Catalysed by cystathionine gamma-synthase: 123197605.
6) From the product of step 3: L-Homoserine <=> O-Phospho-L-homoserine. Reaction R01771. No gene is listed for this step.
7) O-Phospho-L-homoserine <=> L-Cystathionine. O-Phospho-L-homoserine + L-Cysteine <=> L-Cystathionine + Orthophosphate (R13363, EC 2.5.1.160). Catalysed by plant cystathionine gamma-synthase: 123197605.
8) L-Cystathionine <=> L-Homocysteine. L-Cystathionine + H2O <=> L-Homocysteine + Ammonia + Pyruvate (R01286, EC 4.4.1.13). Catalysed by cysteine-S-conjugate beta-lyase: 123208269, 123220959.
9) L-Homocysteine <=> L-Methionine. 5-Methyltetrahydropteroyltri-L-glutamate + L-Homocysteine <=> Tetrahydropteroyltri-L-glutamate + L-Methionine (R04405, EC 2.1.1.14). Catalysed by 5-methyltetrahydropteroyltriglutamate--homocysteine methyltransferase: 123208937, 123209441, 123221112, 123226485.

Reaction sequence 97 (genes listed for only part of it)
1) Malonyl-[acyl-carrier protein] <=> Malonyl-[acp] methyl ester. Reaction R09543. No gene is listed for this step.
2) Malonyl-[acp] methyl ester <=> 3-Ketoglutaryl-[acp] methyl ester. Malonyl-[acp] methyl ester + Malonyl-[acyl-carrier protein] <=> 3-Ketoglutaryl-[acp] methyl ester + CO2 + Acyl-carrier protein (R10115, EC 2.3.1.179). Catalysed by 3-oxoacyl-[acyl-carrier-protein] synthase II: 123193434, 123195142, 123203924, 123210588, 123218200, 123218201, 123219332, 123223646.
3) 3-Ketoglutaryl-[acp] methyl ester <=> 3-Hydroxyglutaryl-[acp] methyl ester. 3-Ketoglutaryl-[acp] methyl ester + NADPH + H+ <=> 3-Hydroxyglutaryl-[acp] methyl ester + NADP+ (R10116, EC 1.1.1.100). Catalysed by 3-oxoacyl-[acyl-carrier protein] reductase: 123198508, 123209557, 123214923, 123217253.
4) 3-Hydroxyglutaryl-[acp] methyl ester <=> Enoylglutaryl-[acp] methyl ester. 3-Hydroxyglutaryl-[acp] methyl ester <=> Enoylglutaryl-[acp] methyl ester + H2O (R10117, EC 4.2.1.59). Catalysed by 3-hydroxyacyl-[acyl-carrier-protein] dehydratase: 123214086, 123228436.
5) Enoylglutaryl-[acp] methyl ester <=> Glutaryl-[acp] methyl ester. Enoylglutaryl-[acp] methyl ester + NADPH + H+ <=> Glutaryl-[acp] methyl ester + NADP+ (R10118, EC 1.3.1.10). Catalysed by enoyl-[acyl-carrier protein] reductase I: 123205653, 123209812, 123224846, 123227926, 123229338.
6) Glutaryl-[acp] methyl ester <=> 3-Ketopimeloyl-[acp] methyl ester. Glutaryl-[acp] methyl ester + Malonyl-[acyl-carrier protein] <=> 3-Ketopimeloyl-[acp] methyl ester + CO2 + Acyl-carrier protein (R10119, EC 2.3.1.179). Catalysed by 3-oxoacyl-[acyl-carrier-protein] synthase II: 123193434, 123195142, 123203924, 123210588, 123218200, 123218201, 123219332, 123223646.
7) 3-Ketopimeloyl-[acp] methyl ester <=> 3-Hydroxypimeloyl-[acp] methyl ester. 3-Ketopimeloyl-[acp] methyl ester + NADPH + H+ <=> 3-Hydroxypimeloyl-[acp] methyl ester + NADP+ (R10120, EC 1.1.1.100). Catalysed by 3-oxoacyl-[acyl-carrier protein] reductase: 123198508, 123209557, 123214923, 123217253.
8) 3-Hydroxypimeloyl-[acp] methyl ester <=> Enoylpimeloyl-[acp] methyl ester. 3-Hydroxypimeloyl-[acp] methyl ester <=> Enoylpimeloyl-[acp] methyl ester + H2O (R10121, EC 4.2.1.59). Catalysed by 3-hydroxyacyl-[acyl-carrier-protein] dehydratase: 123214086, 123228436.
9) Enoylpimeloyl-[acp] methyl ester <=> Pimeloyl-[acyl-carrier protein] methyl ester. Enoylpimeloyl-[acp] methyl ester + NADPH + H+ <=> Pimeloyl-[acyl-carrier protein] methyl ester + NADP+ (R10122, EC 1.3.1.10). Catalysed by enoyl-[acyl-carrier protein] reductase I: 123205653, 123209812, 123224846, 123227926, 123229338.
10) Pimeloyl-[acyl-carrier protein] methyl ester <=> Pimeloyl-[acyl-carrier protein]. Reaction R09725. No gene is listed for this step.

Reaction sequence 98 (genes listed for only part of it)
1) L-Glutamyl-tRNA(Glu) <=> (S)-4-Amino-5-oxopentanoate. Reaction R04109 (123203342, 123207788, 123230068), as in step 2 of reaction sequence 18.
2) (S)-4-Amino-5-oxopentanoate <=> 5-Aminolevulinate. Reaction R02272 (123217358, 123223312), as in step 3 of reaction sequence 18.
3) 5-Aminolevulinate <=> Porphobilinogen. Reaction R00036 (123203327, 123207168, 123229579), as in step 4 of reaction sequence 18.
4) Porphobilinogen <=> Hydroxymethylbilane. Reaction R00084 (123214420), as in step 5 of reaction sequence 18.
5) Hydroxymethylbilane <=> Uroporphyrinogen III. Reaction R03165 (123203519), as in step 6 of reaction sequence 18.
6) Uroporphyrinogen III <=> Coproporphyrinogen III. Reaction R03197 (123192622, 123221452, 123224711), as in step 7 of reaction sequence 18.
7) Coproporphyrinogen III <=> Coproporphyrin III. Coproporphyrinogen III + 3 Oxygen <=> Coproporphyrin III + 3 Hydrogen peroxide (R04178, EC 1.3.3.15). Catalysed by protoporphyrinogen/coproporphyrinogen III oxidase: 123216760, 123224456.
8) Coproporphyrin III <=> Fe-coproporphyrin III. Fe-coproporphyrin III + 2 H+ <=> Coproporphyrin III + Fe2+ (R11329, EC 4.99.1.9). Catalysed by protoporphyrin/coproporphyrin ferrochelatase: 123194717, 123199450, 123201954, 123202101.
9) Fe-coproporphyrin III <=> Heme. Reaction R11522. No gene is listed for this step.

Reaction sequence 99
1) UDP-N-acetyl-alpha-D-glucosamine <=> UDP-3-O-(3-hydroxytetradecanoyl)-N-acetylglucosamine. (3R)-3-Hydroxytetradecanoyl-[acyl-carrier protein] + UDP-N-acetyl-alpha-D-glucosamine <=> Acyl-carrier protein + UDP-3-O-(3-hydroxytetradecanoyl)-N-acetylglucosamine (R04567, EC 2.3.1.129). Catalysed by UDP-N-acetylglucosamine acyltransferase: 123200123, 123206862.

The pathway described above: Metabolic pathways - Mangifera indica (mango)
KEGG pathway minc01100
